One subsystem of AGORA 1.03 Shigella sonnei Ss046, a genome-scale metabolic model of Shigella sonnei Ss046: 86 reactions and 54 genes.

- 2,3-cyclic UMP(1-) + H2O -> 3-UMP(2-) + H+ in the cytosol. 2,3-Cyclic UMP 3-nucleotidohydrolase, encoded by g.720.peg.4297.
- 2,3-Cyclic CMP + H2O -> 3-cmp + H+ in the cytosol. 2,3-Cyclic CMP 3-nucleotidohydrolase, encoded by g.720.peg.4297.
- 2,3-Cyclic AMP + H2O -> 3-AMP(2-) + H+ in the cytosol. 2,3-Cyclic AMP 3-nucleotidohydrolase, encoded by g.720.peg.4297.
- 2,3-Cyclic GMP + H2O -> 3-GMP + H+ in the cytosol. 2,3-Cyclic GMP 3-nucleotidohydrolase, encoded by g.720.peg.4297.
- ATP + Deoxycytidine <-> ADP + dCMP + H+ in the cytosol. deoxycytidine kinase, no gene assigned.
- ATP + dCMP <-> ADP + dCDP in the cytosol. Cytidylate Kinase (dCMP) (EC 2.7.4.13, 2.7.4.14, 2.7.4.25), encoded by g.720.peg.529.
- AMP + dCTP <-> ADP + dCDP in the cytosol. adenylate kinase (dCTP), encoded by 300269.11.peg.510.
- ATP + dCDP <-> ADP + dCTP in the cytosol. Nucleoside-Diphosphate Kinase (ATP:dCDP) (EC 2.7.4.6), encoded by g.720.peg.2468.
- dCTP + H2O + H+ -> dUTP + Ammonium in the cytosol. dCTP deaminase (EC 3.5.4.13), encoded by g.720.peg.1435.
- AMP + dUTP <-> ADP + dUDP in the cytosol. adenylate kinase (dUTP), encoded by 300269.11.peg.510.
- ATP + dUDP <-> ADP + dUTP in the cytosol. Nucleoside-Diphosphate Kinase (ATP:dUDP) (EC 2.7.4.6), encoded by g.720.peg.2468.
- ATP + dUMP <-> ADP + dUDP in the cytosol. ATP:dUMP Phosphotransferase, encoded by g.720.peg.3747.
- AMP + ATP <-> 2 ADP in the cytosol. Adenylate Kinase (EC 2.7.4.3), encoded by 300269.11.peg.510.
- AMP + GTP <-> ADP + GDP in the cytosol. Adentylate Kinase (GTP) (EC 2.7.4.10, 2.7.4.4), encoded by 300269.11.peg.510.
- ATP -> 3,5-cyclic AMP(1-) + Diphosphate in the cytosol. Adenylate Cyclase (EC 4.6.1.1), encoded by (g.720.peg.4487 or g.720.peg.3107) or (g.720.peg.4487 or g.720.peg.3107).
- 3,5-cyclic AMP(1-) + H2O -> AMP + H+ in the cytosol. 3, 5-Cyclic-Nucleotide Phosphodiesterase (EC 3.1.4.17, 3.1.4.53), encoded by g.720.peg.3277.
- ADPribose + H2O -> AMP + 2 H+ + alpha-D-Ribose 5-phosphate in the cytosol. ADPribose Diphosphatase (EC 3.6.1.13), encoded by g.720.peg.3000.
- Adenylylselenate + ATP -> 3-Phosphoadenylylselenate + ADP + H+ in the cytosol. Adenylyl-Selenate Kinase (EC 2.7.1.25), encoded by 300269.11.peg.3335.
- AMP + H2O -> Adenine + alpha-D-Ribose 5-phosphate in the cytosol. AMP nucleosidase (EC 3.2.2.4), encoded by g.720.peg.1652.
- Adenine + H2O + H+ -> Hypoxanthine + Ammonium in the cytosol. adenine deaminase (EC 3.5.4.2), encoded by g.720.peg.3695.
- H2O + Hypoxanthine + NAD+ -> H+ + NADH + Xanthine in the cytosol. hypoxanthine dehydrogenase (EC 1.17.1.4), encoded by g.720.peg.2569 or g.720.peg.2447 or g.720.peg.2316.
- phosphate + xanthosine <-> alpha-D-Ribose 1-phosphate + Xanthine in the cytosol. Purine-Nucleoside Phosphorylase (Xanthosine) (EC 2.4.2.-, 2.4.2.1), encoded by g.720.peg.4269.
- Adenosine + phosphate <-> Adenine + alpha-D-Ribose 1-phosphate in the cytosol. Purine-Nucleoside Phosphorylase (Adenosine) (EC 2.4.2.1), encoded by g.720.peg.4269.
- P(1),P(4)-bis(5-adenosyl) tetraphosphate(4-) + H2O -> 2 ADP + 2 H+ in the cytosol. Ap4A hydrolase (EC 3.6.1.41), encoded by g.720.peg.5222.
- H2O + adenosine 3,5-bismonophosphate(4-) -> AMP + phosphate in the cytosol. 3, 5-Bisphosphate Nucleotidase (EC 3.1.3.7, 3.1.3.97), encoded by g.720.peg.4422.
- ATP + Cytidine -> ADP + CMP + H+ in the cytosol. ATPcytidine 5-Phosphotransferase (EC 2.7.1.213, 2.7.1.48), encoded by g.720.peg.1241 or g.720.peg.2088.
- Cytidine + GTP -> CMP + GDP + H+ in the cytosol. cytidine kinase (GTP) (EC 2.7.1.213, 2.7.1.48), encoded by g.720.peg.1241 or g.720.peg.2088.
- ATP + CMP <-> ADP + CDP in the cytosol. Cytidylate Kinase (CMP) (EC 2.7.4.14, 2.7.4.25), encoded by g.720.peg.529.
- AMP + CTP <-> ADP + CDP in the cytosol. adenylate kinase (CTP), encoded by 300269.11.peg.510.
- ATP + CDP <-> ADP + CTP in the cytosol. Nucleoside-Diphosphate Kinase (ATP:CDP) (EC 2.7.4.6), encoded by g.720.peg.2468.
- CTP + H2O + H+ -> Ammonium + UTP in the cytosol. dCTP deaminase (EC 3.5.4.13), encoded by g.720.peg.1435.
- ATP + Ammonium + UTP -> ADP + CTP + 2 H+ + phosphate in the cytosol. CTP Synthase (NH3) (EC 6.3.4.2), encoded by g.720.peg.2456 or g.720.peg.3183.
- CTP + Reduced thioredoxin -> dCTP + H2O + Oxidized thioredoxin in the cytosol. ribonucleoside-triphosphate reductase (CTP) (EC 1.17.4.2), encoded by g.720.peg.4232.
- Cytidine + UTP -> CMP + H+ + UDP in the cytosol. UTPcytidine 5-phosphotransferase, encoded by g.720.peg.1241 or g.720.peg.2088.
- ATP + UDP <-> ADP + UTP in the cytosol. Nucleoside-Diphosphate Kinase (ATP:UDP) (EC 2.7.4.6), encoded by 300269.11.peg.3009.
- Reduced thioredoxin + UTP -> dUTP + H2O + Oxidized thioredoxin in the cytosol. ribonucleoside-triphosphate reductase (UTP) (EC 1.17.4.2), encoded by g.720.peg.4232.
- AMP + UTP <-> ADP + UDP in the cytosol. Uridine triphosphate:AMP phosphotransferase, encoded by 300269.11.peg.510.
- CDP + Reduced thioredoxin -> dCDP + H2O + Oxidized thioredoxin in the cytosol. Ribonucleoside-Diphosphate Reductase (CDP) (EC 1.17.4.1), encoded by g.720.peg.1001 or ((g.720.peg.2172 or g.720.peg.2282) and g.720.peg.2436 and g.720.peg.2008) or g.720.peg.1392.
- ATP + Deoxyuridine -> ADP + dUMP + H+ in the cytosol. Deoxyuridine Kinase (ATP:Deoxyuridine) (EC 2.7.1.145, 2.7.1.21), encoded by g.720.peg.1306.
- dUMP + 5,10-Methylenetetrahydrofolate -> 7,8-Dihydrofolate + dTMP in the cytosol. Thymidylate Synthase (EC 2.1.1.45), encoded by g.720.peg.2288.
- ATP + dTMP -> ADP + dTDP in the cytosol. DTMP Kinase (EC 2.7.4.12, 2.7.4.13, 2.7.4.9), encoded by g.720.peg.323.
- AMP + dTTP <-> ADP + dTDP in the cytosol. adenylate kinase (dTTP), encoded by 300269.11.peg.510.
- ATP + dTDP <-> ADP + dTTP in the cytosol. Nucleoside-Diphosphate Kinase (ATP:dTDP) (EC 2.7.4.6), encoded by g.720.peg.2468.
- Deoxyuridine + phosphate <-> 2-Deoxy-D-ribose 1-phosphate + uracil in the cytosol. Deoxyuridine Phosphorylase (EC 2.4.2.1, 2.4.2.2, 2.4.2.3), encoded by g.720.peg.4269.
- Guanosine 3-diphosphate 5-triphosphate + H2O -> H+ + phosphate + Guanosine 3,5-bis(diphosphate) in the cytosol. guanosine-5-triphosphate,3-diphosphate diphosphatase (EC 3.6.1.11, 3.6.1.40), encoded by g.720.peg.4175.
- H2O + Guanosine 3,5-bis(diphosphate) -> GDP + Diphosphate in the cytosol. guanosine-3,5-bis(diphosphate) 3-diphosphatase (EC 3.1.7.2), encoded by g.720.peg.3750.
- H2O + Inosine -> Hypoxanthine + D-ribose in the cytosol. Inosine hydrolase (EC 3.2.2.1, 3.2.2.2, 3.2.2.8), encoded by g.720.peg.5183 or g.720.peg.1972 or g.720.peg.3373.
- ATP + GDP <-> ADP + GTP in the cytosol. Nucleoside-Diphosphate Kinase (ATP:GDP) (EC 2.7.4.6), encoded by g.720.peg.2468.
- dAMP(2-) + H2O -> 2-deoxyadenosine + phosphate in the cytosol. 5-Nucleotidase (dAMP) (EC 3.1.3.5, 3.1.3.89), encoded by g.720.peg.5609 or g.720.peg.4094.
- 2-deoxyadenosine + H2O + H+ -> Deoxyinosine + Ammonium in the cytosol. Deoxyadenosine Deaminase (EC 3.5.4.4), encoded by g.720.peg.371.
- AMP + H2O -> Adenosine + phosphate in the cytosol. 5-Nucleotidase (AMP) (EC 3.1.3.5), encoded by g.720.peg.4094 or g.720.peg.5609.
- Adenosine + ATP -> ADP + AMP + H+ in the cytosol. Adenosine Kinase (EC 2.7.1.20, 2.7.1.74), encoded by g.720.peg.454.
- 3,5-cyclic GMP(1-) + H2O -> GMP + H+ in the cytosol. 3, 5-Cyclic-Nucleotide Phosphodiesterase (EC 3.1.4.17, 3.1.4.35), encoded by g.720.peg.3277.
- ATP + GMP <-> ADP + GDP in the cytosol. Guanylate Kinase (GMP:ATP) (EC 2.7.4.8), encoded by g.720.peg.3747 or g.720.peg.3747.
- dATP + GMP <-> dADP + GDP in the cytosol. guanylate kinase (GMPdATP) (EC 2.7.4.8), encoded by g.720.peg.3747.
- AMP + dATP <-> ADP + dADP in the cytosol. adenylate kinase (dATP), encoded by 300269.11.peg.510.
- ATP + dADP <-> ADP + dATP in the cytosol. Nucleoside-Diphosphate Kinase (ATP:dADP) (EC 2.7.4.6), encoded by g.720.peg.2468.
- ATP + dAMP(2-) <-> ADP + dADP in the cytosol. ATP:AMP Phosphotransferase Ec:2.7.4.11, encoded by g.720.peg.4667.
- GMP + 2 H+ + NADPH -> IMP + NADP+ + Ammonium in the cytosol. GMP Reductase (EC 1.7.1.7), encoded by g.720.peg.901.
- L-aspartate(1-) + GTP + IMP -> N6-(1,2-Dicarboxyethyl)-AMP + GDP + 2 H+ + phosphate in the cytosol. Adenylosuccinate Synthase (EC 6.3.4.4), encoded by 300269.11.peg.5018.
- H2O + IMP + NAD+ -> H+ + NADH + Xanthosine 5-phosphate in the cytosol. IMP Dehydrogenase (EC 1.1.1.205), encoded by 300269.11.peg.2998.
- ATP + L-glutamine + H2O + Xanthosine 5-phosphate -> AMP + L-glutamate(1-) + GMP + 2 H+ + Diphosphate in the cytosol. GMP Synthase (EC 6.3.5.2), encoded by 300269.11.peg.2997.
- GMP + H2O -> Guanosine + phosphate in the cytosol. 5-Nucleotidase (GMP) (EC 3.1.3.5), encoded by g.720.peg.4094 or g.720.peg.5609.
- Guanosine + H2O -> Guanine + D-ribose in the cytosol. Guanosine ribohydrolase (EC 3.2.2.1, 3.2.2.8), encoded by g.720.peg.5183 or g.720.peg.1972 or g.720.peg.3373.
- ATP + Guanosine -> ADP + GMP + H+ in the cytosol. guanosine kinase (EC 2.7.1.73), encoded by g.720.peg.4951.
- Guanosine + H2O + H+ <-> Ammonium + xanthosine in the cytosol. Guanosine Aminohydrolase (EC 3.5.4.15), encoded by g.720.peg.1595.
- H2O + xanthosine -> D-ribose + Xanthine in the cytosol. Xanthosine hydrolase (EC 3.2.2.1), encoded by g.720.peg.3373 or g.720.peg.1972 or g.720.peg.5183.
- H2O + Xanthosine 5-phosphate -> phosphate + xanthosine in the cytosol. 5-Nucleotidase (XMP) (EC 3.1.3.5), encoded by g.720.peg.5609 or g.720.peg.4094.
- ADP + Reduced thioredoxin -> dADP + H2O + Oxidized thioredoxin in the cytosol. Ribonucleoside-Diphosphate Reductase (ADP) (EC 1.17.4.1), encoded by g.720.peg.1001 or (g.720.peg.2008 and g.720.peg.2436 and (g.720.peg.2172 or g.720.peg.2282)) or g.720.peg.1392.
- GDP + Reduced thioredoxin -> dGDP + H2O + Oxidized thioredoxin in the cytosol. Ribonucleoside-Diphosphate Reductase (GDP) (EC 1.17.4.1), encoded by g.720.peg.1001 or (g.720.peg.2008 and (g.720.peg.2282 or g.720.peg.2172) and g.720.peg.2436) or g.720.peg.1392.
- AMP + dGTP <-> ADP + dGDP in the cytosol. adenylate kinase (dGTP), encoded by 300269.11.peg.510.
- ATP + dGMP <-> ADP + dGDP in the cytosol. Deoxyguanylate Kinase (dGMP:ATP) (EC 2.7.4.12, 2.7.4.13, 2.7.4.8), encoded by g.720.peg.3747 or g.720.peg.3747.
- ATP + dGDP <-> ADP + dGTP in the cytosol. Nucleoside-Diphosphate Kinase (ATP:dGDP) (EC 2.7.4.6), encoded by g.720.peg.2468.
- dGTP + H2O -> Deoxyguanosine + triphosphate(5-) in the cytosol. Nucleoside triphosphate tripolyhydrolase (EC 3.1.5.1), encoded by g.720.peg.1675.
- ATP + Deoxyguanosine -> ADP + dGMP + H+ in the cytosol. ATP:Deoxyguanosine 5-Phosphotransferase, no gene assigned.
- dGMP + H2O -> Deoxyguanosine + phosphate in the cytosol. 5-Nucleotidase (dGMP) (EC 3.1.3.5, 3.1.3.89), encoded by g.720.peg.5609 or g.720.peg.4094.
- AMP + triphosphate(5-) <-> ADP + Diphosphate in the cytosol. adenylate kinase (Inorganic triphosphate) (EC 2.7.4.3), encoded by g.720.peg.4667.
- Reduced thioredoxin + UDP -> dUDP + H2O + Oxidized thioredoxin in the cytosol. Ribonucleoside-Diphosphate Reductase (UDP) (EC 1.17.4.1), encoded by g.720.peg.1001 or ((g.720.peg.2172 or g.720.peg.2282) and g.720.peg.2436 and g.720.peg.2008) or g.720.peg.1392.
- ATP + Reduced thioredoxin -> dATP + H2O + Oxidized thioredoxin in the cytosol. ribonucleoside-triphosphate reductase (ATP) (EC 1.17.4.2), encoded by g.720.peg.4232.
- GTP + Reduced thioredoxin -> dGTP + H2O + Oxidized thioredoxin in the cytosol. ribonucleoside-triphosphate reductase (GTP) (EC 1.17.4.2), encoded by g.720.peg.4232.
- ATP + H+ + sulfate -> 5-adenylyl sulfate(2-) + Diphosphate in the cytosol. Sulfate Adenylyltransferase (EC 2.7.7.4), encoded by g.720.peg.2979 or g.720.peg.2852.
- 5-adenylyl sulfate(2-) + ATP -> ADP + H+ + Phosphoadenosine phosphosulfate in the cytosol. Adenylyl-Sulfate Kinase (EC 2.7.1.25), encoded by 300269.11.peg.3335.
- ATP + Thymidine -> ADP + dTMP + H+ in the cytosol. Thymidine Kinase (ATP:Thymidine) (EC 2.7.1.145, 2.7.1.21), encoded by g.720.peg.1306.
- ATP + UMP <-> ADP + UDP in the cytosol. UMP Kinase (EC 2.7.4.14, 2.7.4.22, 2.7.4.4), encoded by 300269.11.peg.206.
- Cytidine + ITP(3-) -> CMP + H+ + IDP(3-) in the cytosol. ITPcytidine 5-phosphotransferase, encoded by g.720.peg.529 or g.720.peg.2088.
- ATP + IDP(3-) <-> ADP + ITP(3-) in the cytosol. Nucleoside-Diphosphate Kinase (ATP:IDP) (EC 2.7.4.6), encoded by g.720.peg.2468.

Subsystem: Nucleotide interconversion